Organism: Tatumella ptyseos
Category: Metabolite Pathway / Metabolic
Propagated by homology from SMP0653543

Description:
The metabolism of 1-Acyl-sn-glycero-3-phosphoethanolamine compounds represents a tightly coordinated sequence of biosynthetic and degradative processes that connect lipid metabolism with central carbon pathways such as glycolysis. The pathway typically begins with the formation of glycerol 3-phosphate, generated through the NADPH-dependent reduction of dihydroxyacetone phosphate (DHAP) by glycerol-3-phosphate dehydrogenase, linking the lipid pathway to glycolytic intermediates. This glycerol 3-phosphate then serves as a foundational scaffold for phospholipid biosynthesis. In the first acylation step, glycerol-3-phosphate acyltransferase transfers an acyl group from a corresponding acyl-CoA (such as lauroyl-, myristoyl-, or palmitoyl-CoA) to the sn-1 position, producing a lysophosphatidic acid (LysoPA) species. A second acyl chain, typically unsaturated, is added at the sn-2 position by 1-acylglycerol-3-phosphate O-acyltransferase, forming a fully acylated phosphatidic acid (PA). This PA is then activated by CDP-diglyceride synthetase using cytidine triphosphate (CTP) to yield CDP-diacylglycerol (CDP-DG), a key intermediate in the biosynthesis of phospholipids. Through the action of phosphatidylserine synthase, L-serine is incorporated to form phosphatidylserine (PS), which is subsequently decarboxylated by phosphatidylserine decarboxylase to produce phosphatidylethanolamine (PE). This PE can then undergo N-acylation of its ethanolamine headgroup, catalyzed by phospholipase A1, which transfers an additional acyl group (often saturated) from an acyl-CoA to form 1-Acyl-sn-glycero-3-phosphoethanolamine (N-acyl-PE). At this point, the N-acyl-PE molecule may function as a membrane-associated signaling or structural lipid. However, it can also be routed back into central metabolism. Glycerophosphoryl diester phosphodiesterase hydrolyzes the compound to yield 1-acyl-sn-glycerol 3-phosphate, ethanolamine, and a proton. The liberated ethanolamine is further catabolized by ethanolamine ammonia-lyase, which converts it into acetaldehyde and ammonia. Acetaldehyde is then oxidized by acetaldehyde dehydrogenase in the presence of NAD⁺ and Coenzyme A to form acetyl-CoA, a core metabolic intermediate that feeds directly into the TCA cycle or glycolysis via the acetyl-CoA.

Pathway: 2-Acyl-sn-glycero-3-phosphoglycerol (N-C18:1) metabolism (SMP0698464)